Path2Models BMID000000140592: Nitrotoluene degradation
Organism: Roseburia hominis (strain DSM 16839 / NCIMB 14029 / A2-183)
1 reaction and 2 genes.
The model assigns no subsystems; reactions are grouped by the KEGG pathway of their KEGG reaction, so a group may be only a fragment of its pathway. Arrows are two-way because the pipeline did not curate directions.

1. R08034, EC 1.12.7.2, 1.12.99.6, 1.2.7.1, 1.2.7.4, 1.2.99.2, 2.1.1.245
   2,4-Diamino-6-nitrotoluene <=> 2,4-Diamino-6-hydroxylaminotoluene  (intracellular)
   Genes: RHOM_RS00340 [RHOM_00305] or RHOM_RS00345 [RHOM_00310]